AGORA2 Staphylococcus aureus subsp aureus CIG1770: Folate metabolism
Organism: Staphylococcus aureus subsp aureus CIG1770
24 reactions and 20 genes.

- chorismate + L-glutamine → 4-amino-4-deoxychorismate + L-glutamate in the cytosol. 4-amino-4-deoxychorismate synthase (EC 2.6.1.85), encoded by 931449.3.1272_21.peg or 931449.3.1273_22.peg. MetaNetX MNXR30623.
- 4-amino-4-deoxychorismate → 4-Aminobenzoate + proton + Pyruvate in the cytosol. 4-aminobenzoate synthase (EC 4.1.3.38), encoded by 931449.3.1274.peg. MetaNetX MNXR467.
- 2-Amino-4-hydroxy-6-hydroxymethyl-7,8-dihydropteridine + 4-Aminobenzoate → Dihydropteroate + Water in the cytosol. dihydropteroate synthase (EC 2.5.1.15), encoded by DH46_RS09235. MetaNetX MNXR1587.
- ATP + Dihydropteroate + L-glutamate → ADP + 7,8-Dihydrofolate + proton + hydrogenphosphate in the cytosol. dihydrofolate synthase (EC 6.3.2.12), encoded by 931449.3.2242_11_19.peg. MetaNetX MNXR32670.
- 7,8-Dihydrofolate + Nicotinamide adenine dinucleotide phosphate ⇌ Folate + Nicotinamide adenine dinucleotide phosphate - reduced in the cytosol. dihydrofolate reductase (EC 1.5.1.3), encoded by DH46_RS13945 or DH46_RS18605. MetaNetX MNXR2269.
- 7,8-Dihydrofolate + proton + Nicotinamide adenine dinucleotide phosphate - reduced ⇌ Nicotinamide adenine dinucleotide phosphate + 5,6,7,8-Tetrahydrofolate in the cytosol. Dihydrofolate Reductase (EC 1.5.1.3), encoded by 931449.3.1947_12.peg or 931449.3.2778_12.peg. Rhea 15012; KEGG R00939; MetaNetX MNXR97401.
- ATP + L-glutamate + 5,6,7,8-Tetrahydrofolate → ADP + proton + hydrogenphosphate + Tetrahydrofolyl-[Glu](2) in the cytosol. TetrahydrofolateL-glutamate gamma-ligase (ADP-forming) (EC 6.3.2.17), encoded by 931449.3.2242_11_19.peg. MetaNetX MNXR82872.
- ATP + Formate + 5,6,7,8-Tetrahydrofolate → 10-Formyltetrahydrofolate + ADP + hydrogenphosphate in the cytosol. Formate-Tetrahydrofolate Ligase (EC 6.3.2.17), encoded by DH46_RS15945. MetaNetX MNXR2319.
- 10-Formyltetrahydrofolate + ATP + 4 L-glutamate → 10-formyltetrahydrofolate-[Glu](5) + ADP + 3 Water + proton + hydrogenphosphate in the cytosol. Folylpolyglutamate Synthetase (10Fthf) (EC 6.3.2.17), encoded by DH46_RS15455 and DH46_RS15455. MetaNetX MNXR81305.
- Water + 5,10-Methenyltetrahydrofolate ⇌ 10-Formyltetrahydrofolate + proton in the cytosol. Methenyltetrahydrofolate Cyclohydrolase (EC 3.5.4.9), encoded by DH46_RS15945 or (DH46_RS11880 and DH46_RS11880). Rhea 23703; KEGG R01655; MetaNetX MNXR101748.
- 2-Amino-4-hydroxy-6-hydroxymethyl-7,8-dihydropteridine diphosphate + 4-Aminobenzoate → Dihydropteroate + Diphosphate in the cytosol. dihydropteroate synthase (EC 2.5.1.15), encoded by 931449.3.1060.peg. MetaNetX MNXR69004.
- 7,8-dihydroneopterin 3-triphosphate(4-) + 3 Water → Dihydroneopterin + 2 proton + 3 hydrogenphosphate in the cytosol. alkaline phosphatase (Dihydroneopterin) (EC 3.1.3.1), encoded by DH46_RS06285. MetaNetX MNXR603.
- Dihydroneopterin → 2-Amino-4-hydroxy-6-hydroxymethyl-7,8-dihydropteridine + glycolaldehyde in the cytosol. dihydroneopterin aldolase (EC 4.1.2.25), encoded by 931449.3.1061_7.peg. MetaNetX MNXR1567.
- 2-Amino-4-hydroxy-6-hydroxymethyl-7,8-dihydropteridine + ATP → 2-Amino-4-hydroxy-6-hydroxymethyl-7,8-dihydropteridine diphosphate + AMP + proton in the cytosol. 2-amino-4-hydroxy-6-hydroxymethyldihydropteridine diphosphokinase (EC 2.7.6.3), encoded by 931449.3.1062.peg. MetaNetX MNXR55638.
- meso-2,6-Diaminoheptanedioate + Water + Nicotinamide adenine dinucleotide phosphate ⇌ proton + L-2-Amino-6-oxopimelate + Nicotinamide adenine dinucleotide phosphate - reduced + Ammonium in the cytosol. Meso-diaminopimelate D-dehydrogenase (EC 1.4.1.16), encoded by 931449.3.1917.peg. MetaNetX MNXR93769.
- 7,8-dihydroneopterin 3-triphosphate(4-) + Water → Dihydroneopterin monophosphate + proton + Diphosphate in the cytosol. Dihydroneopterin triphosphate pyrophosphatase (EC 3.6.1.-), no gene assigned. MetaNetX MNXR1717.
- Dihydroneopterin monophosphate + Water → Dihydroneopterin + hydrogenphosphate in the cytosol. Dihydroneopterin monophosphate dephosphorylase (EC 3.6.1.-), no gene assigned. MetaNetX MNXR1716.
- 5-formyltetrahydrofolate(2-) + ATP → ADP + 5,10-Methenyltetrahydrofolate + hydrogenphosphate in the cytosol. 5-Formethyltetrahydrofolate Cyclo-Ligase (EC 6.3.3.2), encoded by DH46_RS14925. Rhea 10491; KEGG R02301; MetaNetX MNXR99668.
- 5,10-Methylenetetrahydrofolate + Nicotinamide adenine dinucleotide phosphate ⇌ 5,10-Methenyltetrahydrofolate + Nicotinamide adenine dinucleotide phosphate - reduced in the cytosol. Methylenetetrahydrofolate Dehydrogenase (NADP) (EC 1.5.1.5), encoded by DH46_RS11880 and DH46_RS11880. Rhea 22815; KEGG R01220; MetaNetX MNXR101749.
- 5-Methyltetrahydrofolate + Nicotinamide adenine dinucleotide phosphate ⇌ 2 proton + 5,10-Methylenetetrahydrofolate + Nicotinamide adenine dinucleotide phosphate - reduced in the cytosol. methylenetetrahydrofolate reductase NADPH2 (EC 1.5.1.20), encoded by DH46_RS08385. MetaNetX MNXR3645.
- GTP + Water → Formamidopyrimidine nucleoside triphosphate in the cytosol. GTP 7, 8-8, 9-Dihydrolase (EC 3.5.4.16), encoded by DH46_RS09580. MetaNetX MNXR2834.
- Formamidopyrimidine nucleoside triphosphate + Water → 2,5-Diaminopyrimidine nucleoside triphosphate + Formate + proton in the cytosol. Formamidopyrimidine Nucleoside Triphosphate 7, 8-8, 9-Dihydrolase (EC 3.5.4.16), encoded by DH46_RS09580. MetaNetX MNXR85297.
- 2,5-Diaminopyrimidine nucleoside triphosphate → 2,5-Diamino-6-(5-triphosphoryl-3,4-trihydroxy-2-oxopentyl)- amino-4-oxopyrimidine in the cytosol. GTP 7, 8-8, 9-Dihydrolase (EC 3.5.4.16), encoded by DH46_RS09580. MetaNetX MNXR74388.
- 7,8-dihydroneopterin 3-triphosphate(4-) + Water → 2,5-Diamino-6-(5-triphosphoryl-3,4-trihydroxy-2-oxopentyl)- amino-4-oxopyrimidine in the cytosol. 2-Amino-4-Hydroxy-6- (Erythro-1, 2, 3-Trihydroxypropyl) Dihydropteridine Triphosphate 7, 8-8, 9-Dihydrolase (EC 3.5.4.16), encoded by DH46_RS09580. MetaNetX MNXR74304.

Genes: 931449.3.1274.peg, 931449.3.1272_21.peg, 931449.3.1273_22.peg, DH46_RS06285, 931449.3.1917.peg, DH46_RS13945, DH46_RS18605, 931449.3.1947_12.peg, 931449.3.2778_12.peg, 931449.3.2242_11_19.peg, 931449.3.1061_7.peg, DH46_RS09235, 931449.3.1060.peg, DH46_RS15455, DH46_RS14925, DH46_RS15945, 931449.3.1062.peg, DH46_RS08385, DH46_RS11880, DH46_RS09580